AGORA2 Enterococcus faecalis TR197: Alanine and aspartate metabolism
Organism: Enterococcus faecalis TR197
6 reactions and 6 genes.

1. Alanine glyoxylate aminotransferase (irreversible) (AGTi), EC 2.6.1.44
   L-alanine + glyoxylate → Glycine + Pyruvate  (cytosol)
   Genes: WOK_RS19360 and WOK_RS19360

2. Alanine Racemase (ALAR), EC 5.1.1.1
   L-alanine ⇌ D-alanine  (cytosol)
   Genes: 1169307.3.951.peg

3. D-alanine--D-alanine ligase (EC 6.3.2.4) (ALAALA)
   2 D-alanine + ATP → ADP + D-Alanyl-D-alanine + H+ + phosphate  (cytosol)

4. Argininosuccinate Lyase (ARGSL), EC 4.3.2.1
   N(omega)-(L-Arginino)succinate ⇌ L-arginine + Fumarate  (cytosol)
   Genes: 1169307.3.2306_25.peg

5. L-Asparagine Amidohydrolase / Cyanoamino Acid Metabolism / Nitrogen Metabolism Ec:3.5.1.1 Ec:3.5.1.38 (r0127)
   L-asparagine + H2O → L-aspartate + Ammonium  (cytosol)
   Genes: 1169307.3.1312_15.peg

6. Aspartate Transaminase (ASPTA), EC 2.6.1.1
   2-Oxoglutarate + L-aspartate ⇌ L-glutamate + Oxaloacetate  (cytosol)
   Genes: 1169307.3.2316.peg or 1169307.3.994.peg